Arginine and proline metabolism in Enterococcus faecium TX0133C
Subsystem of AGORA2 Enterococcus faecium TX0133C, a genome-scale metabolic model of Enterococcus faecium TX0133C, version 2.01. It holds 19 reactions and 24 genes.

reaction | equation | compartment | EC | gene rule | PMID
5DOAN: 5-deoxyadenosine nuclosidase | 5-Deoxyadenosine + Water → 5-deoxyribose + Adenine | cytosol | - | - | -
ARGAMDTR: L-Arginine:glycine amidinotransferase | 4-Aminobutanoate + L-arginine ⇌ 4-Guanidinobutanoate + Ornithine | cytosol | - | HMPREF9527_RS10620 or E6A31_RS07135 | -
ORNCD: ornithine cyclodeaminase | Ornithine → Ammonium + L-proline | cytosol | 4.3.1.12 | 749525.3.2664.peg | -
P5CRyr: L-ProlineNADP+ 5-oxidoreductase | Nicotinamide adenine dinucleotide phosphate + L-proline ⇌ 1-Pyrroline-5-carboxylate + 2 proton + Nicotinamide adenine dinucleotide phosphate - reduced | cytosol | 1.5.1.2 | WP_002296027.1 or HMPREF9527_RS10215 | -
PRO1x: L-ProlineNAD+ 5-Oxidoreductase | Nicotinamide adenine dinucleotide + L-proline → 1-Pyrroline-5-carboxylate + 2 proton + Nicotinamide adenine dinucleotide - reduced | cytosol | 1.5.1.2, 1.5.99.8 | WP_002296027.1 or HMPREF9527_RS10215 | -
ORNTAC: ornithine transacetylase | N(2)-acetyl-L-ornithine + L-glutamate ⇌ N-acetyl-L-glutamate(2-) + Ornithine | cytosol | 2.3.1.35 | 749525.3.379_17.peg | -
ARGDA: Arginine deiminase | L-arginine + Water → L-citrulline + Ammonium | cytosol | 3.5.3.6 | (HMPREF9527_RS05830 or arcA) or (arcA or HMPREF9527_RS05830) | -
CBMKr: Carbamate kinase | ATP + Carbon dioxide + Ammonium ⇌ ADP + Carbamoyl phosphate + 2 proton | cytosol | 2.7.2.2 | arcC or HMPREF9527_RS05840 | -
ACOCT: N-acetylornithine carbamoyltransferase | N(2)-acetyl-L-ornithine + Carbamoyl phosphate → N-Acetyl-L-citrulline + hydrogenphosphate | cytosol | 2.1.3.9 | HMPREF9527_RS13500 or tkt | -
EHGLAT: L-Erythro-4-Hydroxyglutamate:2-Oxoglutarate Aminotransferase | 2-Oxoglutarate + erythro-4-hydroxy-L-glutamate(1-) → 4-hydroxy-2-oxoglutarate(2-) + L-glutamate | cytosol | 2.6.1.1 | E6A31_RS08540 or HMPREF9527_RS13120 or HMPREF9527_RS07065 or HMPREF9527_RS06525 | -
DDPGA: 2-dehydro-3-deoxy-phosphogluconate aldolase | 4-hydroxy-2-oxoglutarate(2-) ⇌ glyoxylate + Pyruvate | cytosol | 4.1.2.14 | ((HMPREF9527_RS11625 or HMPREF9527_RS00940) and HMPREF9527_RS11625) or (HMPREF9527_RS11625 or HMPREF9527_RS00940) | -
GLU5K: glutamate 5-kinase | ATP + L-glutamate → ADP + L-Glutamate 5-phosphate | cytosol | 2.7.2.11 | 749525.3.1539.peg | -
G5SDr: Glutamate-5-semialdehyde dehydrogenase, reversible | L-Glutamate 5-phosphate + proton + Nicotinamide adenine dinucleotide phosphate - reduced ⇌ L-Glutamate 5-semialdehyde + Nicotinamide adenine dinucleotide phosphate + hydrogenphosphate | cytosol | 1.2.1.41 | 749525.3.1538.peg | -
GGGABADr: gamma-glutamyl-gamma aminobutyric acid dehydrogenase | gamma-glutamyl-gamma-butyraldehyde + Water + Nicotinamide adenine dinucleotide phosphate ⇌ gamma-glutamyl-gamma aminobutyric acid + 2 proton + Nicotinamide adenine dinucleotide phosphate - reduced | cytosol | 1.2.1.- | HMPREF9527_RS01915 or E6A31_RS02070 | -
GGGABARr: Gamma-glutamyl-gamma aminobutyric acid dehydrogenase, NAD | gamma-glutamyl-gamma-butyraldehyde + Water + Nicotinamide adenine dinucleotide ⇌ gamma-glutamyl-gamma aminobutyric acid + 2 proton + Nicotinamide adenine dinucleotide - reduced | cytosol | 1.2.1.- | E6A31_RS02070 or HMPREF9527_RS01915 | -
MTAN: methylthioadenosine nucleosidase | 5-Methylthioadenosine + Water → 5-Methylthio-D-ribose + Adenine | cytosol | 3.2.2.16 | HMPREF9527_RS06465 and HMPREF9527_RS06465 | -
PSCNABT: Spermidine:putrescine 4-aminobutyltransferase | Putrescine + Spermidine ⇌ trimethylenediaminium + Homospermidine | cytosol | - | WP_002301236.1 | -
PTRCABT: Putrescine:putrescine 4-aminobutyltransferase (ammonia-forming) | 2 Putrescine ⇌ Homospermidine + Ammonium | cytosol | - | WP_002301236.1 | -
SADH: Succinylarginine dihydrolase | 2 Water + 2 proton + N2-Succinyl-L-arginine → Carbon dioxide + 2 Ammonium + N2-Succinyl-L-ornithine | cytosol | 2.6.1.69 | arcA or HMPREF9527_RS05830 | -